GCF_964252455.1 (pascalaldo/bigg_models_data): PEP-dependent transporter
Organism: an organism or community that the file does not name
6 reactions and 25 genes.
The model file names no subsystems; reactions are grouped by the subsystem or pathway that their identifiers have in BiGG, VMH, KEGG or MetaCyc, so a group may be only a fragment of its pathway.

1. CELLBpts_2
   Cellobiose [extracellular space] + 2 H+ [cytosol] + Phosphoenolpyruvate [cytosol] → Cellobiose 6 phosphate C12H21O14P [cytosol] + Pyruvate [cytosol]
   Genes: CLOINNGCF_964252455_06170 or CLOINNGCF_964252455_17795 or (CLOINNGCF_964252455_03075 and CLOINNGCF_964252455_05620 and CLOINNGCF_964252455_06170) or (CLOINNGCF_964252455_06235 and CLOINNGCF_964252455_06275 and CLOINNGCF_964252455_12425) or (CLOINNGCF_964252455_12425 and CLOINNGCF_964252455_16320 and CLOINNGCF_964252455_16325)

2. DACHpts
   Diacetylchitobiose [extracellular space] + Phosphoenolpyruvate [cytosol] → Diacetylchitobiose-6-phosphate [cytosol] + Pyruvate [cytosol]
   Genes: CLOINNGCF_964252455_17525 and CLOINNGCF_964252455_17530 and CLOINNGCF_964252455_17535

3. FUCpts
   L-fuculose [extracellular space] + Phosphoenolpyruvate [cytosol] → L-Fuculose 1-phosphate [cytosol] + Pyruvate [cytosol]

4. GLCADpts
   Alpha D-glucose [extracellular space] + Phosphoenolpyruvate [cytosol] → Alpha-D-glucose 6 phosphate [cytosol] + Pyruvate [cytosol]
   Genes: CLOINNGCF_964252455_03755 or CLOINNGCF_964252455_06535 or CLOINNGCF_964252455_10665 or CLOINNGCF_964252455_10680 or (CLOINNGCF_964252455_03765 and CLOINNGCF_964252455_10680)

5. D-sorbitol transport via PEP:Pyr PTS
   Phosphoenolpyruvate [cytosol] + D-Sorbitol [extracellular space] → Pyruvate [cytosol] + D-Sorbitol 6-phosphate [cytosol]
   Genes: (CLOINNGCF_964252455_09825 and CLOINNGCF_964252455_14935) or (CLOINNGCF_964252455_09290 and CLOINNGCF_964252455_22005 and CLOINNGCF_964252455_22010) or (CLOINNGCF_964252455_09260 and CLOINNGCF_964252455_22005 and CLOINNGCF_964252455_22010 and CLOINNGCF_964252455_22015)

6. TGTpts
   Phosphoenolpyruvate [cytosol] + Tagatose [extracellular space] → Pyruvate [cytosol] + D-Tagatose 6-phosphate [cytosol]
   Genes: CLOINNGCF_964252455_13715